Pathway: Microbial metabolism in diverse environments - Helicobacter pylori 908
KEGG pathway hpi01120
Organism: Helicobacter pylori 908 (Prokaryotes > Bacteria > Campylobacterota > Helicobacter)
Genes are placed on KEGG's reference pathway by orthology. The organism may not use every step.
Class: Pathway map

Pentose phosphate pathway, non-oxidative phase, fructose-6P => ribose-5P (module M00007, complete in this genome):
(1) D-Fructose 6-phosphate + D-Glyceraldehyde 3-phosphate <=> D-Erythrose 4-phosphate + D-Xylulose 5-phosphate (R01067, EC 2.2.1.1). Catalysed by transketolase: tktA (hp908_0372).
(2) D-Erythrose 4-phosphate + D-Fructose 6-phosphate <=> Sedoheptulose 7-phosphate + D-Glyceraldehyde 3-phosphate. Sedoheptulose 7-phosphate + D-Glyceraldehyde 3-phosphate <=> D-Erythrose 4-phosphate + D-Fructose 6-phosphate (R08575, EC 2.2.1.2). Catalysed by transaldolase: tal (hp908_1480).
(3) Sedoheptulose 7-phosphate + D-Glyceraldehyde 3-phosphate <=> D-Ribose 5-phosphate + D-Xylulose 5-phosphate (R01641, EC 2.2.1.1). Catalysed by transketolase: tktA.
(4) D-Xylulose 5-phosphate <=> D-Ribulose 5-phosphate. D-Ribulose 5-phosphate <=> D-Xylulose 5-phosphate (R01529, EC 5.1.3.1). Catalysed by ribulose-phosphate 3-epimerase: rpe (hp908_1543).
(5) D-Ribulose 5-phosphate <=> D-Ribose 5-phosphate. D-Ribose 5-phosphate <=> D-Ribulose 5-phosphate (R01056, EC 5.3.1.6). Catalysed by ribose 5-phosphate isomerase B: rpi (hp908_0581).

Entner-Doudoroff pathway, glucose-6P => glyceraldehyde-3P + pyruvate (module M00008, complete in this genome):
(1) beta-D-Glucose 6-phosphate <=> D-Glucono-1,5-lactone 6-phosphate. beta-D-Glucose 6-phosphate + NADP+ <=> D-Glucono-1,5-lactone 6-phosphate + NADPH + H+ (R02736, EC 1.1.1.363, 1.1.1.49). Catalysed by glucose-6-phosphate 1-dehydrogenase: zwf (hp908_1093).
(2) D-Glucono-1,5-lactone 6-phosphate <=> 6-Phospho-D-gluconate. D-Glucono-1,5-lactone 6-phosphate + H2O <=> 6-Phospho-D-gluconate (R02035, EC 3.1.1.31). Catalysed by 6-phosphogluconolactonase: hp908_1094.
(3) 6-Phospho-D-gluconate <=> 2-Dehydro-3-deoxy-6-phospho-D-gluconate. 6-Phospho-D-gluconate <=> 2-Dehydro-3-deoxy-6-phospho-D-gluconate + H2O (R02036, EC 4.2.1.12). Catalysed by phosphogluconate dehydratase: edd (hp908_1092).
(4) 2-Dehydro-3-deoxy-6-phospho-D-gluconate <=> D-Glyceraldehyde 3-phosphate + Pyruvate (R05605, EC 4.1.2.14). Catalysed by 2-dehydro-3-deoxyphosphogluconate aldolase / (4S)-4-hydroxy-2-oxoglutarate aldolase: hp908_1091.

Phosphate acetyltransferase-acetate kinase pathway, acetyl-CoA => acetate (module M00579, complete in this genome):
(1) Acetyl-CoA <=> Acetyl phosphate. Acetyl-CoA + Orthophosphate <=> CoA + Acetyl phosphate (R00230, EC 2.3.1.8). Catalysed by phosphate acetyltransferase: hp908_0918.
(2) Acetyl phosphate <=> Acetate. ATP + Acetate <=> ADP + Acetyl phosphate (R00315, EC 2.7.2.1). Catalysed by acetate kinase: ackA (hp908_0917).

Reductive pentose phosphate cycle (Calvin cycle) (module M00165, partly present):
(1) CO2 + D-Ribulose 1,5-bisphosphate <=> 3-Phospho-D-glycerate. Reaction R00024. No gene is listed for this step.
(2) 3-Phospho-D-glycerate <=> 3-Phospho-D-glyceroyl phosphate. ATP + 3-Phospho-D-glycerate <=> ADP + 3-Phospho-D-glyceroyl phosphate (R01512, EC 2.7.2.3). Catalysed by phosphoglycerate kinase: pgk (hp908_1347).
(3) 3-Phospho-D-glyceroyl phosphate <=> D-Glyceraldehyde 3-phosphate. D-Glyceraldehyde 3-phosphate + Orthophosphate + NAD+ <=> 3-Phospho-D-glyceroyl phosphate + NADH + H+ (R01061, EC 1.2.1.12). Catalysed by glyceraldehyde 3-phosphate dehydrogenase (phosphorylating): hp908_0934, hp908_1348.
(4) D-Glyceraldehyde 3-phosphate <=> Glycerone phosphate (R01015, EC 5.3.1.1). Catalysed by triosephosphate isomerase (TIM): tpiA (hp908_0203).
(5) D-Glyceraldehyde 3-phosphate + Glycerone phosphate <=> D-Fructose 1,6-bisphosphate. D-Fructose 1,6-bisphosphate <=> Glycerone phosphate + D-Glyceraldehyde 3-phosphate (R01068, EC 4.1.2.13). Catalysed by fructose-bisphosphate aldolase, class II: fba (hp908_0184).
(6) D-Fructose 1,6-bisphosphate <=> D-Fructose 6-phosphate. D-Fructose 1,6-bisphosphate + H2O <=> D-Fructose 6-phosphate + Orthophosphate (R00762, EC 3.1.3.11). Catalysed by fructose-1,6-bisphosphatase I: fbp (hp908_1544).
(7) D-Fructose 6-phosphate + D-Glyceraldehyde 3-phosphate <=> D-Erythrose 4-phosphate + D-Xylulose 5-phosphate. Reaction R01067 (tktA), as in step 1 of module M00007.
(8) D-Erythrose 4-phosphate + Glycerone phosphate <=> Sedoheptulose 1,7-bisphosphate. Sedoheptulose 1,7-bisphosphate <=> Glycerone phosphate + D-Erythrose 4-phosphate (R01829, EC 4.1.2.13). Catalysed by fructose-bisphosphate aldolase, class II: fba.
(9) From the product of step 7: D-Erythrose 4-phosphate + D-Fructose 6-phosphate <=> Sedoheptulose 7-phosphate + D-Glyceraldehyde 3-phosphate. Reaction R08575 (tal), as in step 2 of module M00007.
(10) From the product of step 8: Sedoheptulose 1,7-bisphosphate <=> Sedoheptulose 7-phosphate. Reaction R01845. No gene is listed for this step.
(11) Sedoheptulose 7-phosphate + D-Glyceraldehyde 3-phosphate <=> D-Ribose 5-phosphate + D-Xylulose 5-phosphate. Reaction R01641 (tktA), as in step 3 of module M00007.
(12) D-Ribose 5-phosphate <=> D-Ribulose 5-phosphate. Reaction R01056 (rpi), as in step 5 of module M00007.
(13) From the product of step 11: D-Xylulose 5-phosphate <=> D-Ribulose 5-phosphate. Reaction R01529 (rpe), as in step 4 of module M00007.
(14) D-Ribulose 5-phosphate <=> D-Ribulose 1,5-bisphosphate. Reaction R01523. No gene is listed for this step.

Pentose phosphate pathway (Pentose phosphate cycle) (module M00004, partly present):
(1) beta-D-Glucose 6-phosphate <=> D-Glucono-1,5-lactone 6-phosphate. Reaction R02736 (zwf), as in step 1 of module M00008. Alternatively: beta-D-Glucose 6-phosphate + NAD+ <=> D-Glucono-1,5-lactone 6-phosphate + NADH + H+ (R10907, EC 1.1.1.363). Catalysed by glucose-6-phosphate 1-dehydrogenase: zwf.
(2) D-Glucono-1,5-lactone 6-phosphate <=> 6-Phospho-D-gluconate. Reaction R02035 (hp908_1094), as in step 2 of module M00008.
(3) 6-Phospho-D-gluconate <=> D-Ribulose 5-phosphate. Reaction R01528 or R10221. No gene is listed for this step.
(4) D-Ribulose 5-phosphate <=> D-Xylulose 5-phosphate. Reaction R01529 (rpe), as in step 4 of module M00007.
(5) From the product of step 3: D-Ribulose 5-phosphate <=> D-Ribose 5-phosphate. Reaction R01056 (rpi), as in step 5 of module M00007.
(6) D-Ribose 5-phosphate + D-Xylulose 5-phosphate <=> Sedoheptulose 7-phosphate + D-Glyceraldehyde 3-phosphate. Reaction R01641 (tktA), as in step 3 of module M00007.
(7) Sedoheptulose 7-phosphate + D-Glyceraldehyde 3-phosphate <=> D-Erythrose 4-phosphate + D-Fructose 6-phosphate. Reaction R08575 (tal), as in step 2 of module M00007.
(8) D-Erythrose 4-phosphate + D-Xylulose 5-phosphate <=> D-Fructose 6-phosphate + D-Glyceraldehyde 3-phosphate. Reaction R01067 (tktA), as in step 1 of module M00007.
(9) D-Fructose 6-phosphate <=> alpha-D-Glucose 6-phosphate. alpha-D-Glucose 6-phosphate <=> D-Fructose 6-phosphate (R13199, EC 5.3.1.9). Catalysed by glucose-6-phosphate isomerase: pgi (hp908_1164).
(10) alpha-D-Glucose 6-phosphate <=> beta-D-Glucose 6-phosphate (R02739, EC 5.3.1.9). Catalysed by glucose-6-phosphate isomerase: pgi.

Reductive citrate cycle (Arnon-Buchanan cycle) (module M00173, partly present):
(1) Acetyl-CoA <=> Pyruvate. 2 Reduced ferredoxin + Acetyl-CoA + CO2 + 2 H+ <=> 2 Oxidized ferredoxin + Pyruvate + CoA (R01196, EC 1.2.7.1, 1.2.7.11). Catalysed by pyruvate ferredoxin oxidoreductase alpha subunit: hp908_1105; pyruvate ferredoxin oxidoreductase beta subunit: hp908_1106; pyruvate ferredoxin oxidoreductase delta subunit: hp908_1104; pyruvate ferredoxin oxidoreductase gamma subunit: hp908_1103; 2-oxoglutarate/2-oxoacid ferredoxin oxidoreductase subunit alpha: oorA (hp908_0599); 2-oxoglutarate/2-oxoacid ferredoxin oxidoreductase subunit beta: oorB (hp908_0600).
(2) Pyruvate <=> Phosphoenolpyruvate. ATP + Pyruvate + H2O <=> AMP + Phosphoenolpyruvate + Orthophosphate (R00199, EC 2.7.9.2). Catalysed by pyruvate, water dikinase: ppsA (hp908_0130).
(3) Phosphoenolpyruvate <=> Oxaloacetate. Reaction R00345. No gene is listed for this step.
(4) Oxaloacetate <=> (S)-Malate. Reaction R00342. No gene is listed for this step.
(5) (S)-Malate <=> Fumarate. (S)-Malate <=> Fumarate + H2O (R01082, EC 4.2.1.2). Catalysed by fumarate hydratase, class II: fumC (hp908_1325).
(6) Fumarate <=> Succinate. Quinone + Succinate <=> Hydroquinone + Fumarate (R02164, EC 1.3.5.1). Catalysed by succinate dehydrogenase flavoprotein subunit: hp908_0201; succinate dehydrogenase iron-sulfur subunit: hp908_0200; succinate dehydrogenase subunit C: frdC (hp908_0202).
(7) Succinate <=> Succinyl-CoA. Reaction R00405. No gene is listed for this step.
(8) Succinyl-CoA <=> 2-Oxoglutarate. 2 Reduced ferredoxin + Succinyl-CoA + CO2 + 2 H+ <=> 2 Oxidized ferredoxin + 2-Oxoglutarate + CoA (R01197, EC 1.2.7.11, 1.2.7.3). Catalysed by 2-oxoglutarate/2-oxoacid ferredoxin oxidoreductase subunit alpha: oorA; 2-oxoglutarate/2-oxoacid ferredoxin oxidoreductase subunit beta: oorB; 2-oxoglutarate ferredoxin oxidoreductase subunit delta: oorD (hp908_0598); 2-oxoglutarate ferredoxin oxidoreductase subunit gamma: hp908_0601.
(9) 2-Oxoglutarate <=> Isocitrate. Isocitrate + NADP+ <=> 2-Oxoglutarate + CO2 + NADPH + H+ (R00267, EC 1.1.1.42). Catalysed by isocitrate dehydrogenase: icd (hp908_0030).
(10) Isocitrate <=> cis-Aconitate. Isocitrate <=> cis-Aconitate + H2O (R01900, EC 4.2.1.3). Catalysed by aconitate hydratase 2 / 2-methylisocitrate dehydratase: acnB (hp908_0794).
(11) cis-Aconitate <=> Citrate. Citrate <=> cis-Aconitate + H2O (R01325, EC 4.2.1.3). Catalysed by aconitate hydratase 2 / 2-methylisocitrate dehydratase: acnB.
(12) Citrate <=> (3S)-Citryl-CoA. Reaction R01322. No gene is listed for this step.
(13) (3S)-Citryl-CoA <=> Oxaloacetate + Acetyl-CoA. Reaction R00354. No gene is listed for this step.

Further reactions:
* Acetyl-CoA <=> Malonyl-CoA. ATP + Acetyl-CoA + HCO3- <=> ADP + Orthophosphate + Malonyl-CoA (R00742, EC 6.4.1.2). Catalysed by acetyl-CoA carboxylase, biotin carboxylase subunit: accC (hp908_1077); acetyl-CoA carboxylase carboxyl transferase subunit alpha: accA (hp908_0562); acetyl-CoA carboxylase carboxyl transferase subunit beta: accD (hp908_0965); acetyl-CoA carboxylase biotin carboxyl carrier protein: accB (hp908_1076).
* Acetoacetyl-CoA <=> Acetyl-CoA. 2 Acetyl-CoA <=> CoA + Acetoacetyl-CoA (R00238, EC 2.3.1.9). Catalysed by acetyl-CoA C-acetyltransferase: hp908_0708.
* 2-Hydroxymuconate <=> gamma-Oxalocrotonate (R03966, EC 5.3.2.6). Catalysed by 4-oxalocrotonate tautomerase: hp908_0938.
* 2-Hydroxy-5-methyl-cis,cis-muconate <=> 2-Oxo-5-methyl-cis-muconate (R05389, EC 5.3.2.6). Catalysed by 4-oxalocrotonate tautomerase: hp908_0938.
* Oxaloacetate + Acetyl-CoA <=> Citrate. Citrate + CoA <=> Acetyl-CoA + H2O + Oxaloacetate (R00351, EC 2.3.3.1). Catalysed by citrate synthase: hp908_0029.
* Isocitrate <=> Oxalosuccinate. Isocitrate + NADP+ <=> Oxalosuccinate + NADPH + H+ (R01899, EC 1.1.1.42). Catalysed by isocitrate dehydrogenase: icd.
* Oxalosuccinate <=> 2-Oxoglutarate. Oxalosuccinate <=> 2-Oxoglutarate + CO2 (R00268, EC 1.1.1.42). Catalysed by isocitrate dehydrogenase: icd.
* 2-Oxoglutarate <=> L-Glutamate. L-Glutamate + NADP+ + H2O <=> 2-Oxoglutarate + Ammonia + NADPH + H+ (R00248, EC 1.4.1.4). Catalysed by glutamate dehydrogenase (NADP+): gdhA (hp908_1066).
* Glycine <=> L-Serine. 5,10-Methylenetetrahydrofolate + Glycine + H2O <=> Tetrahydrofolate + L-Serine (R00945, EC 2.1.2.1). Catalysed by glycine hydroxymethyltransferase: glyA (hp908_0193).
* 2-Phospho-D-glycerate <=> Phosphoenolpyruvate. 2-Phospho-D-glycerate <=> Phosphoenolpyruvate + H2O (R00658, EC 4.2.1.11). Catalysed by enolase 1/2/3: eno (hp908_0163).
* 10-Formyltetrahydrofolate <=> 5,10-Methenyltetrahydrofolate. 5,10-Methenyltetrahydrofolate + H2O <=> 10-Formyltetrahydrofolate + H+ (R01655, EC 3.5.4.9). Catalysed by methylenetetrahydrofolate dehydrogenase (NADP+) / methenyltetrahydrofolate cyclohydrolase: folD (hp908_0584).
* 5,10-Methenyltetrahydrofolate <=> 5,10-Methylenetetrahydrofolate. 5,10-Methylenetetrahydrofolate + NADP+ <=> 5,10-Methenyltetrahydrofolate + NADPH (R01220, EC 1.5.1.5). Catalysed by methylenetetrahydrofolate dehydrogenase (NADP+) / methenyltetrahydrofolate cyclohydrolase: folD.
* L-Aspartate <=> 4-Phospho-L-aspartate. ATP + L-Aspartate <=> ADP + 4-Phospho-L-aspartate (R00480, EC 2.7.2.4). Catalysed by aspartate kinase: lysC (hp908_1229).
* 4-Phospho-L-aspartate <=> L-Aspartate 4-semialdehyde. L-Aspartate 4-semialdehyde + Orthophosphate + NADP+ <=> 4-Phospho-L-aspartate + NADPH + H+ (R02291, EC 1.2.1.11). Catalysed by aspartate-semialdehyde dehydrogenase: hp908_1192.
* (Z)-But-2-ene-1,2,3-tricarboxylate <=> (2S,3R)-3-Hydroxybutane-1,2,3-tricarboxylate. (2S,3R)-3-Hydroxybutane-1,2,3-tricarboxylate <=> (Z)-But-2-ene-1,2,3-tricarboxylate + H2O (R04425, EC 4.2.1.99). Catalysed by aconitate hydratase 2 / 2-methylisocitrate dehydratase: acnB.
* (S)-Malate <=> Oxaloacetate. (S)-Malate + Quinone <=> Oxaloacetate + Hydroquinone (R00361, EC 1.1.5.4). Catalysed by malate dehydrogenase (quinone): hp908_0096.
* Glycolate <=> Glyoxylate. Glycolate + Oxygen <=> Glyoxylate + Hydrogen peroxide (R00475, EC 1.1.3.15). Catalysed by glycolate dehydrogenase FAD-linked subunit: hp908_0505.
* Glycolate <=> Glyoxylate. Glycolate + Acceptor <=> Glyoxylate + Reduced acceptor (R00476, EC 1.1.99.14). Catalysed by glycolate dehydrogenase FAD-linked subunit: hp908_0505.
* L-Glutamate <=> L-Glutamyl-tRNA(Glu). tRNA(Glu) + L-Glutamate + ATP <=> L-Glutamyl-tRNA(Glu) + Diphosphate + AMP (R05578, EC 6.1.1.17, 6.1.1.24). Catalysed by glutamyl-tRNA synthetase: gltX (hp908_0470), hp908_0656.
* L-Glutamyl-tRNA(Glu) <=> (S)-4-Amino-5-oxopentanoate. L-Glutamyl-tRNA(Glu) + NADPH + H+ <=> (S)-4-Amino-5-oxopentanoate + tRNA(Glu) + NADP+ (R04109, EC 1.2.1.70). Catalysed by glutamyl-tRNA reductase: hemA (hp908_0252).
* (S)-4-Amino-5-oxopentanoate <=> 5-Aminolevulinate. 5-Aminolevulinate <=> (S)-4-Amino-5-oxopentanoate (R02272, EC 5.4.3.8). Catalysed by glutamate-1-semialdehyde 2,1-aminomutase: hemL (hp908_0321).
* 5-Aminolevulinate <=> Porphobilinogen. 2 5-Aminolevulinate <=> Porphobilinogen + 2 H2O (R00036, EC 4.2.1.24). Catalysed by porphobilinogen synthase: hemB (hp908_0172).
* Porphobilinogen <=> Hydroxymethylbilane. 4 Porphobilinogen + H2O <=> Hydroxymethylbilane + 4 Ammonia (R00084, EC 2.5.1.61). Catalysed by hydroxymethylbilane synthase: hemC (hp908_0250).
* Hydroxymethylbilane <=> Uroporphyrinogen III. Hydroxymethylbilane <=> Uroporphyrinogen III + H2O (R03165, EC 4.2.1.75). Catalysed by uroporphyrinogen-III synthase: hemD (hp908_1224).
* 3-Phospho-D-glycerate <=> 3-Phosphonooxypyruvate. 3-Phospho-D-glycerate + NAD+ <=> 3-Phosphonooxypyruvate + NADH + H+ (R01513, EC 1.1.1.95). Catalysed by D-3-phosphoglycerate dehydrogenase / 2-oxoglutarate reductase: serA (hp908_1046).
* D-Ribose 5-phosphate <=> 5-Phospho-alpha-D-ribose 1-diphosphate. ATP + D-Ribose 5-phosphate <=> AMP + 5-Phospho-alpha-D-ribose 1-diphosphate (R01049, EC 2.7.6.1). Catalysed by ribose-phosphate pyrophosphokinase: prsA (hp908_0754).
* L-Serine <=> O-Acetyl-L-serine. L-Serine + Acetyl-CoA <=> O-Acetyl-L-serine + CoA (R00586, EC 2.3.1.30). Catalysed by serine O-acetyltransferase: cysE (hp908_1211).
* Hydrogen sulfide + O-Acetyl-L-serine <=> Acetate + L-Cysteine. O-Acetyl-L-serine + Hydrogen sulfide <=> L-Cysteine + Acetate (R00897, EC 2.5.1.47). Catalysed by cysteine synthase: hp908_0117.
* L-Serine <=> 5,10-Methylenetetrahydromethanopterin. L-Serine + 5,6,7,8-Tetrahydromethanopterin <=> 5,10-Methylenetetrahydromethanopterin + Glycine + H2O (R09099, EC 2.1.2.1). Catalysed by glycine hydroxymethyltransferase: glyA.
* 2-Phospho-D-glycerate <=> 3-Phospho-D-glycerate (R01518, EC 5.4.2.12). Catalysed by 2,3-bisphosphoglycerate-independent phosphoglycerate mutase: pgm (hp908_0986).
* alpha-D-Glucose 6-phosphate <=> beta-D-Fructose 6-phosphate (R02740, EC 5.3.1.9). Catalysed by glucose-6-phosphate isomerase: pgi.
* 4-Hydroxybenzoate <=> Phenol. 4-Hydroxybenzoate <=> Phenol + CO2 (R01238, EC 4.1.1.61). Catalysed by flavin prenyltransferase: ubiX (hp908_1460).
* L-Aspartate 4-semialdehyde <=> (2S,4S)-4-Hydroxy-2,3,4,5-tetrahydrodipicolinate. L-Aspartate 4-semialdehyde + Pyruvate <=> (2S,4S)-4-Hydroxy-2,3,4,5-tetrahydrodipicolinate + H2O (R10147, EC 4.3.3.7). Catalysed by 4-hydroxy-tetrahydrodipicolinate synthase: dapA (hp908_0450).
* Urea <=> HCO3- + Ammonia. Urea + 2 H2O <=> HCO3- + 2 Ammonia (R13420, EC 3.5.1.5). Catalysed by urease subunit alpha: ureA (hp908_0080); urease subunit gamma/beta: ureB (hp908_0081).
* Ammonia <=> L-Glutamine. ATP + L-Glutamate + Ammonia <=> ADP + Orthophosphate + L-Glutamine (R00253, EC 6.3.1.2). Catalysed by glutamine synthetase: hp908_0510.
* Acrylic acid <=> Acrylamide. Acrylic acid + Ammonia <=> Acrylamide + H2O (R05551, EC 3.5.1.4). Catalysed by amidase: amiE (hp908_0308).
* D-Glucose 1-phosphate <=> UDP-glucose. UTP + D-Glucose 1-phosphate <=> Diphosphate + UDP-glucose (R00289, EC 2.7.7.9). Catalysed by UTP--glucose-1-phosphate uridylyltransferase: galU (hp908_0659).
* O-Phospho-L-serine <=> L-Serine. O-Phospho-L-serine + H2O <=> L-Serine + Orthophosphate (R00582, EC 3.1.3.3). Catalysed by phosphoserine phosphatase: serB (hp908_0665).
* Ethanol <=> Acetaldehyde. Ethanol + NADP+ <=> Acetaldehyde + NADPH + H+ (R00746, EC 1.1.1.2). Catalysed by alcohol dehydrogenase (NADP+): hp908_1096, hp908_1531.
* D-Fructose 1-phosphate <=> Glycerone phosphate. D-Fructose 1-phosphate <=> Glycerone phosphate + D-Glyceraldehyde (R02568, EC 4.1.2.13). Catalysed by fructose-bisphosphate aldolase, class II: fba.
* beta-D-Glucose <=> beta-D-Glucose 6-phosphate. ATP + beta-D-Glucose <=> ADP + beta-D-Glucose 6-phosphate (R01600, EC 2.7.1.2). Catalysed by glucokinase: glk (hp908_1095).
* alpha-D-Glucose <=> alpha-D-Glucose 6-phosphate. ATP + alpha-D-Glucose <=> ADP + alpha-D-Glucose 6-phosphate (R01786, EC 2.7.1.2). Catalysed by glucokinase: glk.
* D-Glucose 1-phosphate <=> alpha-D-Glucose 6-phosphate (R00959, EC 5.4.2.2). Catalysed by phosphomannomutase / phosphoglucomutase: hp908_1275.
* L-Homoserine <=> O-Phospho-L-homoserine. ATP + L-Homoserine <=> ADP + O-Phospho-L-homoserine (R01771, EC 2.7.1.39). Catalysed by homoserine kinase: thrB (hp908_0414).
* O-Phospho-L-homoserine <=> L-Threonine. O-Phospho-L-homoserine + H2O <=> L-Threonine + Orthophosphate (R01466, EC 4.2.3.1). Catalysed by threonine synthase: thrC (hp908_0107).
* L-Homoserine <=> L-Aspartate 4-semialdehyde. L-Homoserine + NAD+ <=> L-Aspartate 4-semialdehyde + NADH + H+ (R01773, EC 1.1.1.3). Catalysed by homoserine dehydrogenase: hom (hp908_0838).
* L-Homoserine <=> L-Aspartate 4-semialdehyde. L-Homoserine + NADP+ <=> L-Aspartate 4-semialdehyde + NADPH + H+ (R01775, EC 1.1.1.3). Catalysed by homoserine dehydrogenase: hom.
* Trimethylamine N-oxide <=> Trimethylamine. Trimethylamine + 2 Ferricytochrome c + H2O <=> Trimethylamine N-oxide + 2 Ferrocytochrome c + 2 H+ (R02560, EC 1.7.2.3). Catalysed by trimethylamine-N-oxide reductase (cytochrome c): hp908_1036.
* N-Succinyl-LL-2,6-diaminoheptanedioate <=> LL-2,6-Diaminoheptanedioate. N-Succinyl-LL-2,6-diaminoheptanedioate + H2O <=> Succinate + LL-2,6-Diaminoheptanedioate (R02734, EC 3.5.1.18). Catalysed by succinyl-diaminopimelate desuccinylase: dapE (hp908_0223).
* LL-2,6-Diaminoheptanedioate <=> meso-2,6-Diaminoheptanedioate (R02735, EC 5.1.1.7). Catalysed by diaminopimelate epimerase: dapF (hp908_0571).
* meso-2,6-Diaminoheptanedioate <=> L-Lysine. meso-2,6-Diaminoheptanedioate <=> L-Lysine + CO2 (R00451, EC 4.1.1.20). Catalysed by diaminopimelate decarboxylase: lysA (hp908_0304).
* L-Fuculose 1-phosphate <=> (S)-Lactaldehyde + Glycerone phosphate. L-Fuculose 1-phosphate <=> Glycerone phosphate + (S)-Lactaldehyde (R02262, EC 4.1.2.17). Catalysed by L-fuculose-phosphate aldolase: hp908_0123.
* D-Allose 6-phosphate <=> D-Allulose 6-phosphate (R09030, EC 5.3.1.6). Catalysed by ribose 5-phosphate isomerase B: rpi.
* 2,3,4,5-Tetrahydrodipicolinate <=> (2S,4S)-4-Hydroxy-2,3,4,5-tetrahydrodipicolinate. 2,3,4,5-Tetrahydrodipicolinate + NAD+ + H2O <=> (2S,4S)-4-Hydroxy-2,3,4,5-tetrahydrodipicolinate + NADH + H+ (R04198, EC 1.17.1.8). Catalysed by 4-hydroxy-tetrahydrodipicolinate reductase: dapB (hp908_0506).
* 2,3,4,5-Tetrahydrodipicolinate <=> (2S,4S)-4-Hydroxy-2,3,4,5-tetrahydrodipicolinate. 2,3,4,5-Tetrahydrodipicolinate + NADP+ + H2O <=> (2S,4S)-4-Hydroxy-2,3,4,5-tetrahydrodipicolinate + NADPH + H+ (R04199, EC 1.17.1.8). Catalysed by 4-hydroxy-tetrahydrodipicolinate reductase: dapB.
* 2,3,4,5-Tetrahydrodipicolinate <=> N-Succinyl-2-L-amino-6-oxoheptanedioate. Succinyl-CoA + 2,3,4,5-Tetrahydrodipicolinate + H2O <=> CoA + N-Succinyl-2-L-amino-6-oxoheptanedioate (R04365, EC 2.3.1.117). Catalysed by 2,3,4,5-tetrahydropyridine-2,6-dicarboxylate N-succinyltransferase: hp908_0637.
* 2-Phenylacetamide <=> Phenylacetic acid. 2-Phenylacetamide + H2O <=> Phenylacetic acid + Ammonia (R02540, EC 3.5.1.4). Catalysed by amidase: amiE.
* Benzamide <=> Benzoate. Benzamide + H2O <=> Benzoate + Ammonia (R05590, EC 3.5.1.4). Catalysed by amidase: amiE.
* 2,4-Diamino-6-nitrotoluene <=> 2,4-Diamino-6-hydroxylaminotoluene (R08034, EC 1.2.7.1). Catalysed by pyruvate ferredoxin oxidoreductase alpha subunit: hp908_1105; pyruvate ferredoxin oxidoreductase beta subunit: hp908_1106; pyruvate ferredoxin oxidoreductase delta subunit: hp908_1104; pyruvate ferredoxin oxidoreductase gamma subunit: hp908_1103.

Modules complete in this genome:
* Pentose phosphate pathway, non-oxidative phase, fructose-6P => ribose-5P (M00007)
* Entner-Doudoroff pathway, glucose-6P => glyceraldehyde-3P + pyruvate (M00008)
* Phosphate acetyltransferase-acetate kinase pathway, acetyl-CoA => acetate (M00579)
